1496.3067.PATRIC.KEGGprot.bhi (csbl/cdifficile_diet_interactions): Phenylalanine, tyrosine and tryptophan biosynthesis
Organism: an organism or community that the file does not name
18 reactions and 24 genes.
The model file names no subsystems; reactions are grouped by the subsystem or pathway that their identifiers have in BiGG, VMH, KEGG or MetaCyc, so a group may be only a fragment of its pathway.
Gene identifiers with a prefix, such as roc:HF520_09420, appear to be sequence matches in KEGG and can belong to other species.

- Shikimate + NADP ⇌ 3-Dehydroshikimate + NADPH + H+ in the cytosol. Shikimate 5-Dehydrogenase (EC 1.1.1.25, 1.1.1.282), encoded by roc:HF520_09420 or cdc:CD196_2549 or fpla:A4U99_01790 or cdf:CD630_18370 or ptp:RCA23_c30470.
- NAD + Shikimate ⇌ NADH + H+ + 3-Dehydroshikimate in the cytosol. shikimate:NAD+ 3-oxidoreductase (EC 1.1.1.-, 1.1.1.282), encoded by cdc:CD196_2549.
- 5-Dehydroquinate ⇌ H2O + 3-Dehydroshikimate in the cytosol. 3-DEHYDROQUINATE-DEHYDRATASE-RXN (EC 4.2.1.10), encoded by cdf:CD630_22170.
- Phosphoenolpyruvate + D-Erythrose4-phosphate + H2O → DAHP + Phosphate in the cytosol. Dahpsyn-Rxn.N (EC 2.5.1.54, 4.1.2.15), encoded by cld:CLSPO_c20040 or cdf:CD630_14530 or cdc:CD196_1752.
- DAHP → Phosphate + 5-Dehydroquinate in the cytosol. 3-Dehydroquinate-Synthase-Rxn.D (EC 4.2.3.4), encoded by cdf:CD630_18330.
- Quinate + NADP ⇌ 5-Dehydroquinate + NADPH + H+ in the cytosol. L-quinate:NADP+ 3-oxidoreductase (EC 1.1.1.282), encoded by cdc:CD196_2549.
- Quinate + NAD ⇌ 5-Dehydroquinate + NADH + H+ in the cytosol. L-Quinate:Nad+ 3-Oxidoreductase (EC 1.1.1.24, 1.1.1.282), encoded by cdc:CD196_2549.
- Pretyrosine + H+ → H2O + CO2 + L-Phenylalanine in the cytosol. L-Arogenate hydro-lyase (decarboxylating) (EC 4.2.1.51, 4.2.1.91), encoded by ddn:DND132_2219 or cdf:CD630_18360 or lne:FZC33_18180 or alq:C7Y71_000395 or ful:C4N20_13790 or bbay:A4V04_08065.
- Oxaloacetate + Pretyrosine ⇌ L-Aspartate + Prephenate in the cytosol. L-arogenate:2-oxoglutarate aminotransferase (EC 2.6.1.57, 2.6.1.78), encoded by cdf:CD630_23820 or mdv:C5Q96_00430.
- Prephenate + H+ → H2O + CO2 + Phenylpyruvate in the cytosol. Prephenate Dehydratase (EC 4.2.1.51, 4.2.1.91), encoded by ddn:DND132_2219 or cdf:CD630_18360 or lne:FZC33_18180 or alq:C7Y71_000395 or ful:C4N20_13790 or bbay:A4V04_08065.
- NAD + Prephenate → NADH + CO2 + p-hydroxyphenylpyruvate in the cytosol. Prephenate Dehydrogenase (EC 1.3.1.12), encoded by cdf:CD630_18390.
- ATP + Shikimate ⇌ ADP + H+ + 3-phosphoshikimate in the cytosol. ATP:shikimate 3-phosphotransferase (EC 2.7.1.71), encoded by cdf:CD630_18380.
- 3-phosphoshikimate + Phosphoenolpyruvate → Phosphate + 5-O--1-Carboxyvinyl-3-phosphoshikimate in the cytosol. 3-Phosphoshikimate 1-Carboxyvinyltransferase (EC 2.5.1.19), encoded by cdc:CD196_1754.
- 5-O--1-Carboxyvinyl-3-phosphoshikimate → Phosphate + Chorismate in the cytosol. Chorismate Synthase (EC 4.2.3.5), encoded by cdf:CD630_18350.
- Chorismate + L-Glutamine → Anthranilate + Pyruvate + L-Glutamate + H+ in the cytosol. ANS (EC 4.1.3.27), encoded by sen:SACE_5354.
- Anthranilate + PRPP → N-5-phosphoribosyl-anthranilate + PPi + H+ in the cytosol. ANPRT (EC 2.4.2.18), encoded by daa:AKL17_1428.
- NH3 + Chorismate → H2O + Pyruvate + H+ + Anthranilate in the cytosol. Chorismate Pyruvate-Lyase (Amino-Accepting; Anthranilate-Forming) (EC 4.1.3.27), encoded by sen:SACE_5354.
- Chorismate → Prephenate in the cytosol. Chorismate Mutase (EC 5.4.99.5), encoded by cdf:CD630_18360.

Genes: roc:HF520_09420, cdc:CD196_2549, fpla:A4U99_01790, cdf:CD630_18370, ptp:RCA23_c30470, cld:CLSPO_c20040, cdf:CD630_14530, cdc:CD196_1752, sen:SACE_5354, cdf:CD630_18350, ddn:DND132_2219, cdf:CD630_18360, lne:FZC33_18180, alq:C7Y71_000395, ful:C4N20_13790, bbay:A4V04_08065, daa:AKL17_1428, cdf:CD630_22170, cdf:CD630_23820, mdv:C5Q96_00430, cdc:CD196_1754, cdf:CD630_18390, cdf:CD630_18380, cdf:CD630_18330